A KEGG organism pathway
Organism: Eubacterium callanderi (Prokaryotes > Bacteria > Clostridia > Eubacterium) (part 5 of 6)
Genes are placed on KEGG's reference pathway by orthology. The organism may not use every step.

[Further reactions]
- L-Cysteate <=> 3-Sulfopyruvate. L-Cysteate + 2-Oxoglutarate <=> 3-Sulfopyruvate + L-Glutamate (R02433, EC 2.6.1.1). Catalysed by aspartate aminotransferase: ELI_0170, ELI_1218.
- D-Alanine <=> D-Alanyl-D-alanine. ATP + 2 D-Alanine <=> ADP + Orthophosphate + D-Alanyl-D-alanine (R01150, EC 6.3.2.4). Catalysed by D-alanine-D-alanine ligase: ELI_4118.
- 3-Sulfinylpyruvate <=> 3-Sulfino-L-alanine. 3-Sulfino-L-alanine + 2-Oxoglutarate <=> 3-Sulfinylpyruvate + L-Glutamate (R02619, EC 2.6.1.1). Catalysed by aspartate aminotransferase: ELI_0170, ELI_1218.
- L-Cysteine + [Enzyme]-cysteine <=> [Enzyme]-S-sulfanylcysteine. [Enzyme]-cysteine + L-Cysteine <=> [Enzyme]-S-sulfanylcysteine + L-Alanine (R07460, EC 2.8.1.7). Catalysed by cysteine desulfurase: ELI_2626, ELI_3747.
- 3-Sulfino-L-alanine <=> Hypotaurine. 3-Sulfino-L-alanine <=> Hypotaurine + CO2 (R02466, EC 4.1.1.15). Catalysed by glutamate decarboxylase: ELI_0972.
- Taurine <=> L-Cysteate. L-Cysteate <=> Taurine + CO2 (R01682, EC 4.1.1.15). Catalysed by glutamate decarboxylase: ELI_0972.
- Pyruvate <=> (R)-Lactate. (R)-Lactate + 2 NAD+ + 2 Reduced ferredoxin <=> Pyruvate + 2 NADH + 2 Oxidized ferredoxin (R13049, EC 1.1.1.436). Catalysed by lactate dehydrogenase (NAD+,ferredoxin) subunit LctD: ELI_1953; lactate dehydrogenase (NAD+,ferredoxin) subunit LctC: ELI_1952; lactate dehydrogenase (NAD+,ferredoxin) subunit LctB: ELI_1951.
- Pyruvate <=> (S)-Lactate. (S)-Lactate + 2 NAD+ + 2 Reduced ferredoxin <=> Pyruvate + 2 NADH + 2 Oxidized ferredoxin (R13050, EC 1.1.1.436). Catalysed by lactate dehydrogenase (NAD+,ferredoxin) subunit LctD: ELI_1953; lactate dehydrogenase (NAD+,ferredoxin) subunit LctC: ELI_1952; lactate dehydrogenase (NAD+,ferredoxin) subunit LctB: ELI_1951.
- Mercaptopyruvate <=> L-Cysteine. L-Cysteine + 2-Oxoglutarate <=> Mercaptopyruvate + Glutamate (R00896, EC 2.6.1.1). Catalysed by aspartate aminotransferase: ELI_0170, ELI_1218.
- Phosphoenolpyruvate <=> Pyruvate. Nucleoside triphosphate + Pyruvate <=> NDP + Phosphoenolpyruvate (R02320, EC 2.7.1.40). Catalysed by pyruvate kinase: ELI_3071.
- Oxaloacetate <=> L-Aspartate. L-Aspartate + H2O + Oxygen <=> Oxaloacetate + Ammonia + Hydrogen peroxide (R00357, EC 1.4.3.16). Catalysed by L-aspartate oxidase: ELI_3094.
- L-Threonine <=> L-Threonine O-3-phosphate. L-Threonine + ATP <=> L-Threonine O-3-phosphate + ADP (R06531, EC 2.7.1.177). Catalysed by L-threonine kinase: ELI_0756.
- L-Threonine O-3-phosphate <=> D-1-Aminopropan-2-ol O-phosphate. L-Threonine O-3-phosphate <=> D-1-Aminopropan-2-ol O-phosphate + CO2 (R06530, EC 4.1.1.81). Catalysed by threonine-phosphate decarboxylase: ELI_0782.
- 2-Oxoglutarate <=> Succinyl-CoA. 2-Oxoglutarate + CoA + NAD+ <=> Succinyl-CoA + CO2 + NADH + H+ (R08549, EC 1.2.1.105). Catalysed by dihydrolipoyl dehydrogenase: ELI_0377, ELI_1125.
- D-Glutamate <=> D-Glutamine. D-Glutamine + H2O <=> D-Glutamate + Ammonia (R01579, EC 3.5.1.2). Catalysed by glutaminase: ELI_2455.
- Succinate semialdehyde <=> 2,4-Dihydroxyhept-2-enedioate. Succinate semialdehyde + Pyruvate <=> 2,4-Dihydroxyhept-2-enedioate (R01647, EC 4.1.2.52). Catalysed by 4-hydroxy-2-oxoheptanedioate aldolase: ELI_2935.
- 2-Methylpropanoyl-CoA <=> 2-Methylprop-2-enoyl-CoA. 2-Methylpropanoyl-CoA + Acceptor <=> 2-Methylprop-2-enoyl-CoA + Reduced acceptor (R02661, EC 1.3.8.1). Catalysed by butyryl-CoA dehydrogenase: ELI_0540, ELI_3771.
- Mandelonitrile <=> Prunasin. Prunasin + H2O <=> Mandelonitrile + D-Glucose (R02558, EC 3.2.1.21). Catalysed by beta-glucosidase: ELI_1031.
- Prunasin <=> Amygdalin. Prunasin + D-Glucose <=> Amygdalin + H2O (R02985, EC 3.2.1.21). Catalysed by beta-glucosidase: ELI_1031.
- Quercetin <=> Isoquercitrin. Isoquercitrin + H2O <=> Quercetin + beta-D-Glucose (R13065, EC 3.2.1.21). Catalysed by beta-glucosidase: ELI_1031.
- D-Ribulose 5-phosphate <=> D-Ribulose. ATP + D-Ribulose <=> ADP + D-Ribulose 5-phosphate (R01526, EC 2.7.1.16). Catalysed by L-ribulokinase: ELI_1365.
- GTP <=> Guanosine 3'-diphosphate 5'-triphosphate. ATP + GTP <=> AMP + Guanosine 3'-diphosphate 5'-triphosphate (R00429, EC 2.7.6.5). Catalysed by GTP diphosphokinase / guanosine-3',5'-bis(diphosphate) 3'-diphosphatase: ELI_3516; GTP pyrophosphokinase: ELI_1358, ELI_3702.
- Guanosine 3'-diphosphate 5'-triphosphate <=> Guanosine 3',5'-bis(diphosphate). Guanosine 3'-diphosphate 5'-triphosphate + H2O <=> Guanosine 3',5'-bis(diphosphate) + Orthophosphate (R03409, EC 3.6.1.11, 3.6.1.40). Catalysed by exopolyphosphatase / guanosine-5'-triphosphate,3'-diphosphate pyrophosphatase: ELI_3789, ELI_4313, ELI_4316.
- Guanosine 3',5'-bis(diphosphate) <=> GDP. Guanosine 3',5'-bis(diphosphate) + H2O <=> GDP + Diphosphate (R00336, EC 3.1.7.2). Catalysed by GTP diphosphokinase / guanosine-3',5'-bis(diphosphate) 3'-diphosphatase: ELI_3516; guanosine-3',5'-bis(diphosphate) 3'-pyrophosphohydrolase: ELI_2584.
- GDP <=> GTP. GTP + Pyruvate <=> GDP + Phosphoenolpyruvate (R00430, EC 2.7.1.40). Catalysed by pyruvate kinase: ELI_3071.
- Guanine <=> GMP. GMP + Diphosphate <=> Guanine + 5-Phospho-alpha-D-ribose 1-diphosphate (R01229, EC 2.4.2.22, 2.4.2.8). Catalysed by hypoxanthine phosphoribosyltransferase: ELI_3782; xanthine phosphoribosyltransferase: ELI_0814.
- Xanthine <=> Xanthosine 5'-phosphate. Xanthosine 5'-phosphate + Diphosphate <=> Xanthine + 5-Phospho-alpha-D-ribose 1-diphosphate (R02142, EC 2.4.2.22, 2.4.2.8). Catalysed by hypoxanthine phosphoribosyltransferase: ELI_3782; xanthine phosphoribosyltransferase: ELI_0814.
- Xanthosine 5'-phosphate <=> Xanthosine. Xanthosine 5'-phosphate + H2O <=> Xanthosine + Orthophosphate (R02719, EC 3.1.3.5). Catalysed by 5'-nucleotidase: ELI_0025; 5'-nucleotidase / UDP-sugar diphosphatase: ELI_0699, ELI_0849, ELI_1167, ELI_2095, ELI_3471.
- dGTP <=> dGMP. dGTP + H2O <=> dGMP + Diphosphate (R01855, EC 3.6.1.-). Catalysed by XTP/dITP diphosphohydrolase: ELI_0950.
- dGTP <=> Deoxyguanosine. dGTP + H2O <=> Deoxyguanosine + Triphosphate (R01856, EC 3.1.5.1). Catalysed by dGTPase: ELI_0127.
- Deoxyguanosine <=> dGMP. dGMP + H2O <=> Deoxyguanosine + Orthophosphate (R01968, EC 3.1.3.5). Catalysed by 5'-nucleotidase: ELI_0025; 5'-nucleotidase / UDP-sugar diphosphatase: ELI_0699, ELI_0849, ELI_1167, ELI_2095, ELI_3471.
- GTP <=> dGTP. GTP + Formate <=> dGTP + CO2 + H2O (R11633, EC 1.1.98.6). Catalysed by ribonucleoside-triphosphate reductase (formate): ELI_3633.
- Folinic acid <=> 5,10-Methenyltetrahydrofolate. ATP + Folinic acid + H+ <=> ADP + Orthophosphate + 5,10-Methenyltetrahydrofolate (R02301, EC 6.3.3.2). Catalysed by 5-formyltetrahydrofolate cyclo-ligase: ELI_0737.
- Tetrahydrofolate <=> 10-Formyltetrahydrofolate. L-Methionyl-tRNA + 10-Formyltetrahydrofolate <=> Tetrahydrofolate + N-Formylmethionyl-tRNA (R03940, EC 2.1.2.9). Catalysed by methionyl-tRNA formyltransferase: ELI_3328.
- Tetrahydrofolate <=> 5,10-Methenyltetrahydrofolate. 5'-Phosphoribosylglycinamide + 5,10-Methenyltetrahydrofolate + H2O <=> 5'-Phosphoribosyl-N-formylglycinamide + Tetrahydrofolate (R04326, EC 2.1.2.2). Catalysed by phosphoribosylglycinamide formyltransferase 1: ELI_1203.
- L-Methionine <=> Methanethiol. O-Acetyl-L-homoserine + Methanethiol <=> L-Methionine + Acetate (R00651, EC 2.5.1.49). Catalysed by O-acetylhomoserine (thiol)-lyase: ELI_0126.
- Thiosulfate <=> Sulfite. Thiosulfate + Cyanide ion <=> Sulfite + Thiocyanate (R01931, EC 2.8.1.1). Catalysed by thiosulfate sulfurtransferase: ELI_3760.
- P1,P4-Bis(5'-adenosyl)tetraphosphate <=> ADP. P1,P4-Bis(5'-adenosyl)tetraphosphate + H2O <=> 2 ADP (R00125, EC 3.6.1.41). Catalysed by bis(5'-nucleosyl)-tetraphosphatase (symmetrical): ELI_1687.
- AMP <=> Adenine. AMP + Diphosphate <=> Adenine + 5-Phospho-alpha-D-ribose 1-diphosphate (R00190, EC 2.4.2.7). Catalysed by adenine phosphoribosyltransferase: ELI_3517.
- 3',5'-Cyclic AMP <=> AMP. 3',5'-Cyclic AMP + H2O <=> AMP (R00191, EC 3.1.4.53). Catalysed by 3',5'-cyclic-AMP phosphodiesterase: ELI_4429.
- dATP <=> dADP. dATP + Pyruvate <=> dADP + Phosphoenolpyruvate (R01138, EC 2.7.1.40). Catalysed by pyruvate kinase: ELI_3071.
- dADP <=> dAMP. ATP + dAMP <=> ADP + dADP (R01547, EC 2.7.4.3). Catalysed by adenylate kinase: ELI_4014.
- dAMP <=> Deoxyadenosine. dAMP + H2O <=> Deoxyadenosine + Orthophosphate (R02088, EC 3.1.3.5). Catalysed by 5'-nucleotidase: ELI_0025; 5'-nucleotidase / UDP-sugar diphosphatase: ELI_0699, ELI_0849, ELI_1167, ELI_2095, ELI_3471.
- ATP <=> dATP. ATP + Formate <=> dATP + CO2 + H2O (R11634, EC 1.1.98.6). Catalysed by ribonucleoside-triphosphate reductase (formate): ELI_3633.
- Sulfite <=> Hydrogen sulfide. Sulfite + 3 NADH + 3 H+ <=> Hydrogen sulfide + 3 NAD+ + 3 H2O (R10146). Catalysed by anaerobic sulfite reductase subunit C: ELI_1771, ELI_2229; anaerobic sulfite reductase subunit A: ELI_1769, ELI_2231; anaerobic sulfite reductase subunit B: ELI_1770, ELI_2230.
- Aminoimidazole ribotide <=> 5-Hydroxybenzimidazole. Aminoimidazole ribotide + S-Adenosyl-L-methionine + Reduced acceptor <=> 5-Hydroxybenzimidazole + 5'-Deoxyadenosine + L-Methionine + Formate + Ammonia + Orthophosphate + Acceptor (R11919, EC 4.1.99.23). Catalysed by 5-hydroxybenzimidazole synthase: ELI_4215, ELI_4216.
- 5-Hydroxybenzimidazole <=> 5-Methoxybenzimidazole. S-Adenosyl-L-methionine + 5-Hydroxybenzimidazole <=> S-Adenosyl-L-homocysteine + 5-Methoxybenzimidazole (R12854, EC 2.1.1.405). Catalysed by 5-hydroxybenzimidazole ribotide O-methyltransferase: ELI_4218.
- 5-Methoxybenzimidazole <=> 5-Methoxy-6-methylbenzimidazole (R12855). Catalysed by 5-methoxybenzimidazole methyltransferase: ELI_4219.
- 5-Methoxy-6-methylbenzimidazole <=> Dimethylbenzimidazole (R12856). Catalysed by 5-methoxy-6-methylbenzimidazole methyltransferase: ELI_4220.
- 1-(5'-Phosphoribosyl)-5-amino-4-imidazolecarboxamide <=> 5-Amino-4-imidazolecarboxyamide. 1-(5'-Phosphoribosyl)-5-amino-4-imidazolecarboxamide + Diphosphate <=> 5-Amino-4-imidazolecarboxyamide + 5-Phospho-alpha-D-ribose 1-diphosphate (R04378, EC 2.4.2.7). Catalysed by adenine phosphoribosyltransferase: ELI_3517.
- IMP <=> Hypoxanthine. IMP + Diphosphate <=> Hypoxanthine + 5-Phospho-alpha-D-ribose 1-diphosphate (R01132, EC 2.4.2.8). Catalysed by hypoxanthine phosphoribosyltransferase: ELI_3782.
- Dimethylallyl diphosphate <=> tRNA containing 6-isopentenyladenosine. Dimethylallyl diphosphate + tRNA adenine <=> Diphosphate + tRNA containing 6-isopentenyladenosine (R01122, EC 2.5.1.75). Catalysed by tRNA dimethylallyltransferase: ELI_2656.
- 3-Methyl-2-oxobutanoic acid <=> L-Valine. L-Valine + Pyruvate <=> 3-Methyl-2-oxobutanoic acid + L-Alanine (R01215, EC 2.6.1.66). Catalysed by alanine-synthesizing transaminase: ELI_1112.
- 3-Methyl-2-oxobutanoic acid <=> L-Valine. L-Valine + H2O + NAD+ <=> 3-Methyl-2-oxobutanoic acid + Ammonia + NADH + H+ (R01434, EC 1.4.1.9). Catalysed by leucine dehydrogenase: ELI_3459.
- 2-Oxobutanoate <=> Propanoyl-CoA. 2 Oxidized ferredoxin + 2-Oxobutanoate + CoA <=> 2 Reduced ferredoxin + Propanoyl-CoA + CO2 + 2 H+ (R01199, EC 1.2.7.1). Catalysed by pyruvate ferredoxin oxidoreductase alpha subunit: ELI_0279, ELI_2788; pyruvate ferredoxin oxidoreductase beta subunit: ELI_0280, ELI_2787; pyruvate ferredoxin oxidoreductase delta subunit: ELI_0278, ELI_2789; pyruvate ferredoxin oxidoreductase gamma subunit: ELI_0277, ELI_2790.
- (S)-3-Methyl-2-oxopentanoic acid <=> L-Isoleucine. L-Isoleucine + NAD+ + H2O <=> (S)-3-Methyl-2-oxopentanoic acid + Ammonia + NADH + H+ (R02196, EC 1.4.1.9). Catalysed by leucine dehydrogenase: ELI_3459.
- D-Fructose 1-phosphate <=> Glycerone phosphate. D-Fructose 1-phosphate <=> Glycerone phosphate + D-Glyceraldehyde (R02568, EC 4.1.2.13). Catalysed by fructose-bisphosphate aldolase, class I: ELI_3469; fructose-bisphosphate aldolase, class II: ELI_0764, ELI_2861, ELI_3370, ELI_3929.
- D-Fructose 1-phosphate <=> D-Fructose 1,6-bisphosphate. ATP + D-Fructose 1-phosphate <=> ADP + D-Fructose 1,6-bisphosphate (R13203, EC 2.7.1.56). Catalysed by 1-phosphofructokinase: ELI_1088.
- D-Fructose <=> D-Fructose 1-phosphate. Protein N(pi)-phospho-L-histidine + D-Fructose <=> Protein histidine + D-Fructose 1-phosphate (R03232, EC 2.7.1.202). Catalysed by fructose PTS system EIIBC or EIIC component: ELI_1089.
- beta-D-Glucose <=> beta-D-Glucose 6-phosphate. ATP + beta-D-Glucose <=> ADP + beta-D-Glucose 6-phosphate (R01600, EC 2.7.1.2). Catalysed by glucokinase: ELI_4323.
- alpha-D-Glucose 6-phosphate <=> alpha-D-Glucose. Protein N(pi)-phospho-L-histidine + D-Glucose <=> Protein histidine + alpha-D-Glucose 6-phosphate (R02738, EC 2.7.1.199). Catalysed by glucose PTS system EIICBA or EIICB component: ELI_3252.
- CTP <=> CMP. CTP + H2O <=> CMP + Diphosphate (R00515, EC 3.6.1.-). Catalysed by nucleoside triphosphate pyrophosphatase: ELI_4205.
- CMP <=> Cytidine. CMP + H2O <=> Cytidine + Orthophosphate (R00511, EC 3.1.3.5). Catalysed by 5'-nucleotidase: ELI_0025; 5'-nucleotidase / UDP-sugar diphosphatase: ELI_0699, ELI_0849, ELI_1167, ELI_2095, ELI_3471.
- CDP <=> CMP. ATP + CMP <=> ADP + CDP (R00512, EC 2.7.4.25). Catalysed by CMP/dCMP kinase: ELI_2508, ELI_2728.
- dCTP <=> dUTP. dCTP + H2O <=> dUTP + Ammonia (R02325, EC 3.5.4.13). Catalysed by dCTP deaminase: ELI_2628.
- dUDP <=> dUMP. ATP + dUMP <=> ADP + dUDP (R02098, EC 2.7.4.9). Catalysed by dTMP kinase: ELI_4566.
- dUMP <=> dCMP. dCMP + H2O <=> dUMP + Ammonia (R01663, EC 3.5.4.12). Catalysed by dCMP deaminase: ELI_1347.
- dUTP <=> UTP. UTP + Formate <=> dUTP + CO2 + H2O (R11635, EC 1.1.98.6). Catalysed by ribonucleoside-triphosphate reductase (formate): ELI_3633.
- CTP <=> dCTP. CTP + Formate <=> dCTP + CO2 + H2O (R11636, EC 1.1.98.6). Catalysed by ribonucleoside-triphosphate reductase (formate): ELI_3633.
- D-Serine <=> Pyruvate. D-Serine <=> Pyruvate + Ammonia (R00221, EC 4.3.1.18). Catalysed by D-serine dehydratase: ELI_0671.
- L-Serine <=> Dehydroalanine. L-Serine <=> Dehydroalanine + H2O (R00590, EC 4.3.1.17). Catalysed by L-serine dehydratase: ELI_0322, ELI_1345, ELI_1346.
- L-Serine <=> 5,10-Methylenetetrahydromethanopterin. L-Serine + 5,6,7,8-Tetrahydromethanopterin <=> 5,10-Methylenetetrahydromethanopterin + Glycine + H2O (R09099, EC 2.1.2.1). Catalysed by glycine hydroxymethyltransferase: ELI_0878, ELI_3291.
- D-Glycerate <=> 2-Hydroxy-3-oxopropanoate. D-Glycerate + NAD+ <=> 2-Hydroxy-3-oxopropanoate + NADH + H+ (R01745, EC 1.1.1.60). Catalysed by 2-hydroxy-3-oxopropionate reductase: ELI_1577.
- D-Glycerate <=> 2-Hydroxy-3-oxopropanoate. D-Glycerate + NADP+ <=> 2-Hydroxy-3-oxopropanoate + NADPH + H+ (R01747, EC 1.1.1.60). Catalysed by 2-hydroxy-3-oxopropionate reductase: ELI_1577.
- Chitobiose <=> N-Acetyl-D-glucosamine. Chitobiose + H2O <=> 2 N-Acetyl-D-glucosamine (R00022, EC 3.2.1.52). Catalysed by beta-N-acetylhexosaminidase: ELI_3964.
- Uroporphyrinogen I <=> Coproporphyrinogen I. Uroporphyrinogen I <=> Coproporphyrinogen I + 4 CO2 (R04972, EC 4.1.1.37). Catalysed by uroporphyrinogen decarboxylase: ELI_1591, ELI_3663, ELI_4468.
- Hydroxyproline <=> L-1-Pyrroline-3-hydroxy-5-carboxylate. Hydroxyproline + NAD+ <=> L-1-Pyrroline-3-hydroxy-5-carboxylate + NADH + H+ (R03291, EC 1.5.1.2). Catalysed by pyrroline-5-carboxylate reductase: ELI_1030.
- Hydroxyproline <=> L-1-Pyrroline-3-hydroxy-5-carboxylate. Hydroxyproline + NADP+ <=> L-1-Pyrroline-3-hydroxy-5-carboxylate + NADPH + H+ (R03293, EC 1.5.1.2). Catalysed by pyrroline-5-carboxylate reductase: ELI_1030.
- L-Proline <=> D-Proline (R01255, EC 5.1.1.4). Catalysed by proline racemase: ELI_0038.
- alpha-D-Ribose 1-phosphate <=> D-Ribose 5-phosphate (R01057, EC 5.4.2.2). Catalysed by phosphoglucomutase: ELI_4121.
- UMP <=> UTP. UTP + H2O <=> UMP + Diphosphate (R00662, EC 3.6.1.-). Catalysed by nucleoside triphosphate pyrophosphatase: ELI_4205.
- UMP <=> Uridine. UMP + H2O <=> Uridine + Orthophosphate (R00963, EC 3.1.3.5). Catalysed by 5'-nucleotidase: ELI_0025; 5'-nucleotidase / UDP-sugar diphosphatase: ELI_0699, ELI_0849, ELI_1167, ELI_2095, ELI_3471.
- UMP <=> Uracil. UMP + Diphosphate <=> Uracil + 5-Phospho-alpha-D-ribose 1-diphosphate (R00966, EC 2.4.2.9). Catalysed by uracil phosphoribosyltransferase: ELI_2707.
- Thiamin diphosphate <=> Thiamin monophosphate. Thiamin diphosphate + H2O <=> Thiamin monophosphate + Orthophosphate (R00615, EC 3.6.1.-). Catalysed by ribosome biogenesis GTPase / thiamine phosphate phosphatase: ELI_1452, ELI_3322, ELI_3934.
- Thiamin diphosphate <=> Thiamin triphosphate. Thiamin diphosphate + ADP <=> Thiamin triphosphate + AMP (R11319, EC 2.7.4.3). Catalysed by adenylate kinase: ELI_4014.
- L-Aspartate 4-semialdehyde <=> L-Homocysteine. Hydrogen sulfide + L-Aspartate 4-semialdehyde + 2 Reduced ferredoxin + 2 H+ <=> L-Homocysteine + H2O + 2 Oxidized ferredoxin (R12505, EC 2.8.1.16). Catalysed by L-aspartate semialdehyde sulfurtransferase: ELI_3644; L-aspartate semialdehyde sulfurtransferase ferredoxin: ELI_3643.
- meso-2,6-Diaminoheptanedioate <=> UDP-N-acetylmuramoyl-L-alanyl-gamma-D-glutamyl-meso-2,6-diaminopimelate. ATP + UDP-N-acetylmuramoyl-L-alanyl-D-glutamate + meso-2,6-Diaminoheptanedioate <=> ADP + Orthophosphate + UDP-N-acetylmuramoyl-L-alanyl-gamma-D-glutamyl-meso-2,6-diaminopimelate (R02788, EC 6.3.2.13). Catalysed by UDP-N-acetylmuramoyl-L-alanyl-D-glutamate--2,6-diaminopimelate ligase: ELI_0490.
- UDP-N-acetylmuramoyl-L-alanyl-gamma-D-glutamyl-meso-2,6-diaminopimelate <=> UDP-N-acetylmuramoyl-L-alanyl-D-glutamyl-6-carboxy-L-lysyl-D-alanyl-D-alanine. ATP + UDP-N-acetylmuramoyl-L-alanyl-gamma-D-glutamyl-meso-2,6-diaminopimelate + D-Alanyl-D-alanine <=> ADP + Orthophosphate + UDP-N-acetylmuramoyl-L-alanyl-D-glutamyl-6-carboxy-L-lysyl-D-alanyl-D-alanine (R04617, EC 6.3.2.10). Catalysed by UDP-N-acetylmuramoyl-tripeptide--D-alanyl-D-alanine ligase: ELI_2530.
- UDP-N-acetylmuramoyl-L-alanyl-D-glutamyl-6-carboxy-L-lysyl-D-alanyl-D-alanine <=> Undecaprenyl-diphospho-N-acetylmuramoyl-L-alanyl-D-glutamyl-meso-2,6-diaminopimeloyl-D-alanyl-D-alanine. UDP-N-acetylmuramoyl-L-alanyl-D-glutamyl-6-carboxy-L-lysyl-D-alanyl-D-alanine + di-trans,poly-cis-Undecaprenyl phosphate <=> UMP + Undecaprenyl-diphospho-N-acetylmuramoyl-L-alanyl-D-glutamyl-meso-2,6-diaminopimeloyl-D-alanyl-D-alanine (R05630, EC 2.7.8.13). Catalysed by phospho-N-acetylmuramoyl-pentapeptide-transferase: ELI_2529.
- Undecaprenyl-diphospho-N-acetylmuramoyl-L-alanyl-D-glutamyl-meso-2,6-diaminopimeloyl-D-alanyl-D-alanine <=> Undecaprenyl-diphospho-N-acetylmuramoyl-(N-acetylglucosamine)-L-alanyl-D-glutamyl-meso-2,6-diaminopimeloyl-D-alanyl-D-alanine. Undecaprenyl-diphospho-N-acetylmuramoyl-L-alanyl-D-glutamyl-meso-2,6-diaminopimeloyl-D-alanyl-D-alanine + UDP-N-acetyl-alpha-D-glucosamine <=> Undecaprenyl-diphospho-N-acetylmuramoyl-(N-acetylglucosamine)-L-alanyl-D-glutamyl-meso-2,6-diaminopimeloyl-D-alanyl-D-alanine + UDP (R05032, EC 2.4.1.227). Catalysed by UDP-N-acetylglucosamine--N-acetylmuramyl-(pentapeptide) pyrophosphoryl-undecaprenol N-acetylglucosamine transferase: ELI_2526.
- Sucrose <=> D-Glucose + D-Fructose. Sucrose + H2O <=> D-Fructose + D-Glucose (R00801, EC 3.2.1.20). Catalysed by alpha-glucosidase: ELI_3876.
- alpha,alpha'-Trehalose 6-phosphate <=> D-Glucose. H2O + alpha,alpha'-Trehalose 6-phosphate <=> D-Glucose + D-Glucose 6-phosphate (R00837, EC 3.2.1.122). Catalysed by maltose-6'-phosphate glucosidase: ELI_1179.
- Cellobiose <=> D-Glucose. Cellobiose + H2O <=> 2 D-Glucose (R00306, EC 3.2.1.21). Catalysed by beta-glucosidase: ELI_1031.
- Cellodextrin <=> Cellobiose. Cellodextrin + (n-2) H2O <=> (n-2) D-Glucose + Cellobiose (R02887, EC 3.2.1.21). Catalysed by beta-glucosidase: ELI_1031.
- beta-D-Glucoside <=> D-Glucose. beta-D-Glucoside + H2O <=> D-Glucose + ROH (R03527, EC 3.2.1.21). Catalysed by beta-glucosidase: ELI_1031.
- 3-Dehydro-L-gulonate <=> 3-Dehydro-L-gulonate 6-phosphate. 3-Dehydro-L-gulonate + ATP <=> 3-Dehydro-L-gulonate 6-phosphate + ADP (R07127, EC 2.7.1.53). Catalysed by L-xylulokinase: ELI_0432, ELI_2866.
- L-Xylulose <=> L-Xylulose 5-phosphate. ATP + L-Xylulose <=> ADP + L-Xylulose 5-phosphate (R01901, EC 2.7.1.53). Catalysed by L-xylulokinase: ELI_0432, ELI_2866.
- O-Succinyl-L-homoserine <=> 2-Oxobutanoate. O-Succinyl-L-homoserine + H2O <=> 2-Oxobutanoate + Succinate + Ammonia (R00999, EC 2.5.1.48). Catalysed by cystathionine gamma-synthase: ELI_3636.
- O-Succinyl-L-homoserine <=> L-Homocysteine. O-Succinyl-L-homoserine + Hydrogen sulfide <=> L-Homocysteine + Succinate (R01288, EC 2.5.1.48). Catalysed by cystathionine gamma-synthase: ELI_3636.
- Nicotinate D-ribonucleotide <=> Nicotinate. Nicotinate D-ribonucleotide + Diphosphate + ADP + Orthophosphate <=> Nicotinate + 5-Phospho-alpha-D-ribose 1-diphosphate + ATP + H2O + H+ (R01724, EC 6.3.4.21). Catalysed by nicotinate phosphoribosyltransferase: ELI_4127.
- Nicotinate D-ribonucleotide <=> Deamino-NAD+. Deamino-NAD+ + H2O <=> AMP + Nicotinate D-ribonucleotide (R03004, EC 3.6.1.22). Catalysed by NAD+ diphosphatase: ELI_0971.
- Nicotinate D-ribonucleotide <=> Nicotinate D-ribonucleoside. Nicotinate D-ribonucleotide + H2O <=> Nicotinate D-ribonucleoside + Orthophosphate (R03346, EC 3.1.3.5). Catalysed by 5'-nucleotidase: ELI_0025; 5'-nucleotidase / UDP-sugar diphosphatase: ELI_0699, ELI_0849, ELI_1167, ELI_2095, ELI_3471.
- NAD+ <=> NADP+. ATP + NAD+ <=> ADP + NADP+ (R00104, EC 2.7.1.23). Catalysed by NAD+ kinase: ELI_2958.
- NAD+ <=> Nicotinamide. NAD+ + Histone N6-acetyl-L-lysine + H2O <=> Nicotinamide + Histone-L-lysine + O-Acetyl-ADP-ribose + H+ (R10633, EC 2.3.1.286). Catalysed by NAD-dependent protein deacetylase/lipoamidase: ELI_2771.
- NAD+ <=> Nicotinamide. NAD+ + Protein N6-acetyl-L-lysine + H2O <=> Nicotinamide + Protein lysine + O-Acetyl-ADP-ribose + H+ (R10634, EC 2.3.1.286). Catalysed by NAD-dependent protein deacetylase/lipoamidase: ELI_2771.
- dGDP <=> dGTP. dGTP + Pyruvate <=> dGDP + Phosphoenolpyruvate (R01858, EC 2.7.1.40). Catalysed by pyruvate kinase: ELI_3071.
- dGDP <=> dGMP. ATP + dGMP <=> ADP + dGDP (R02090, EC 2.7.4.8). Catalysed by guanylate kinase: ELI_3332.
- dCDP <=> dCMP. ATP + dCMP <=> ADP + dCDP (R01665, EC 2.7.4.25). Catalysed by CMP/dCMP kinase: ELI_2508, ELI_2728.
- 4-Methyl-2-oxopentanoate <=> L-Leucine. L-Leucine + H2O + NAD+ <=> 4-Methyl-2-oxopentanoate + Ammonia + NADH + H+ (R01088, EC 1.4.1.9). Catalysed by leucine dehydrogenase: ELI_3459.
- L-Alanine <=> D-Alanine (R00401, EC 5.1.1.1). Catalysed by alanine racemase: ELI_4110.
- Formylmethanofuran <=> Formate. Formylmethanofuran + H2O <=> Formate + Methanofuran (R08060, EC 1.2.7.12). Catalysed by formylmethanofuran dehydrogenase subunit E: ELI_4462.
- Formate <=> CO2. Formate + NAD+ <=> H+ + CO2 + NADH (R00519, EC 1.17.1.9). Catalysed by formate dehydrogenase major subunit: ELI_3306.
- L-Citrulline <=> L-Arginine. L-Arginine + H2O <=> L-Citrulline + Ammonia (R00552, EC 3.5.3.6). Catalysed by arginine deiminase: ELI_0588.
- Indole <=> L-Tryptophan. L-Serine + Indole <=> L-Tryptophan + H2O (R00674, EC 4.2.1.20). Catalysed by tryptophan synthase alpha chain: ELI_1668; tryptophan synthase beta chain: ELI_1667; tryptophan synthase beta chain: ELI_3006.
- Pyridoxal phosphate <=> Pyridoxamine phosphate. Pyridoxamine phosphate + H2O + Oxygen <=> Pyridoxal phosphate + Ammonia + Hydrogen peroxide (R00277, EC 1.4.3.5). Catalysed by pyridoxamine 5'-phosphate oxidase: ELI_2115.
- Pyridoxamine phosphate <=> Pyridoxamine. ATP + Pyridoxamine <=> ADP + Pyridoxamine phosphate (R02493, EC 2.7.1.35). Catalysed by pyridoxine kinase: ELI_2330.
- D-Gluconic acid <=> D-Glucono-1,5-lactone. D-Glucono-1,5-lactone + H2O <=> D-Gluconic acid (R01519, EC 3.1.1.17). Catalysed by gluconolactonase: ELI_2936.
- D-Glucono-1,5-lactone <=> beta-D-Glucose. beta-D-Glucose + NAD+ <=> D-Glucono-1,5-lactone + NADH + H+ (R01520, EC 1.1.1.47). Catalysed by glucose 1-dehydrogenase: ELI_2939.
- D-Glucono-1,5-lactone <=> beta-D-Glucose. beta-D-Glucose + NADP+ <=> D-Glucono-1,5-lactone + NADPH + H+ (R01521, EC 1.1.1.47). Catalysed by glucose 1-dehydrogenase: ELI_2939.
- O-Phospho-L-serine <=> L-Cysteine. O-Phospho-L-serine + Hydrogen sulfide <=> L-Cysteine + Orthophosphate (R07274, EC 2.5.1.47). Catalysed by cysteine synthase: ELI_0125, ELI_3635.
- dTTP <=> dTMP. dTTP + H2O <=> dTMP + Diphosphate (R11323, EC 3.6.1.-). Catalysed by nucleoside triphosphate pyrophosphatase: ELI_4205.
- Thymidine <=> dTMP. dTMP + H2O <=> Thymidine + Orthophosphate (R01569, EC 3.1.3.5). Catalysed by 5'-nucleotidase: ELI_0025; 5'-nucleotidase / UDP-sugar diphosphatase: ELI_0699, ELI_0849, ELI_1167, ELI_2095, ELI_3471.
- 7,8-Diaminononanoate <=> 8-Amino-7-(carboxyamino)nonanoate. 7,8-Diaminononanoate + CO2 <=> 8-Amino-7-(carboxyamino)nonanoate (R12933, EC 6.3.3.3). Catalysed by dethiobiotin synthetase: ELI_2264.
- Biotin <=> Biotinyl-5'-AMP. ATP + Biotin <=> Diphosphate + Biotinyl-5'-AMP (R01074, EC 6.3.4.15). Catalysed by BirA family transcriptional regulator, biotin operon repressor / biotin---[acetyl-CoA-carboxylase] ligase: ELI_4088.
- Biotinyl-5'-AMP <=> Holo-[carboxylase]. Biotinyl-5'-AMP + Apo-[carboxylase] <=> AMP + Holo-[carboxylase] (R05145, EC 6.3.4.15). Catalysed by BirA family transcriptional regulator, biotin operon repressor / biotin---[acetyl-CoA-carboxylase] ligase: ELI_4088.
- HCO3- <=> CO2. HCO3- + H+ <=> CO2 + H2O (R10092, EC 4.2.1.1). Catalysed by carbonic anhydrase: ELI_0543.
- Starch <=> Dextrin. Starch <=> Dextrin + Maltose (R02112, EC 3.2.1.1). Catalysed by alpha-amylase: ELI_1335, ELI_4330.
- Maltodextrin <=> Maltose. Maltodextrin + H2O <=> Maltose (R11262, EC 3.2.1.1). Catalysed by alpha-amylase: ELI_1335, ELI_4330.
- Maltose <=> D-Glucose. Maltose + H2O <=> 2 D-Glucose (R00028, EC 3.2.1.20). Catalysed by alpha-glucosidase: ELI_3876.
- Maltose <=> D-Glucose. Amylose + n D-Glucose <=> n Maltose (R05196, EC 2.4.1.25). Catalysed by 4-alpha-glucanotransferase: ELI_3626.
- O-Acetyl-L-serine <=> S-Sulfo-L-cysteine. O-Acetyl-L-serine + Thiosulfate <=> S-Sulfo-L-cysteine + Acetate (R03132, EC 2.5.1.144). Catalysed by S-sulfo-L-cysteine synthase (O-acetyl-L-serine-dependent): ELI_0702.
- Naringenin <=> Naringenin 7-O-beta-D-glucoside. Naringenin 7-O-beta-D-glucoside + H2O <=> Naringenin + beta-D-Glucose (R13081, EC 3.2.1.21). Catalysed by beta-glucosidase: ELI_1031.
- N-Acetylneuraminate <=> N-Acetyl-D-mannosamine. N-Acetylneuraminate <=> N-Acetyl-D-mannosamine + Pyruvate (R01811, EC 4.1.3.3). Catalysed by N-acetylneuraminate lyase: ELI_4530.
- (S)-4-Hydroxymandelonitrile <=> Dhurrin. Dhurrin + H2O <=> (S)-4-Hydroxymandelonitrile + beta-D-Glucose (R10035, EC 3.2.1.21). Catalysed by beta-glucosidase: ELI_1031.
- L-Ribulose 5-phosphate <=> L-Ribulose. ATP + L-Ribulose <=> ADP + L-Ribulose 5-phosphate (R02439, EC 2.7.1.16). Catalysed by L-ribulokinase: ELI_1365.
- Molybdoenzyme molybdenum cofactor <=> Guanylyl molybdenum cofactor. Molybdoenzyme molybdenum cofactor + GTP <=> Guanylyl molybdenum cofactor + Diphosphate (R11581, EC 2.7.7.77). Catalysed by molybdenum cofactor guanylyltransferase: ELI_0996.
- Molybdoenzyme molybdenum cofactor <=> Cytidylyl molybdenum cofactor. Molybdoenzyme molybdenum cofactor + CTP <=> Cytidylyl molybdenum cofactor + Diphosphate (R11582, EC 2.7.7.76). Catalysed by molybdenum cofactor cytidylyltransferase: ELI_2436.
- Propanoate <=> Propanoyl-CoA. Acetyl-CoA + Propanoate <=> Acetate + Propanoyl-CoA (R00928, EC 2.8.3.1). Catalysed by propionate CoA-transferase: ELI_3772.
- Propanoate <=> Propanoyl phosphate. ATP + Propanoate <=> ADP + Propanoyl phosphate (R01353, EC 2.7.2.1). Catalysed by acetate kinase: ELI_2893.

Name of this pathway: Metabolic pathways - Eubacterium callanderi
KEGG pathway elm01100
